Sulfur cycle - Thermoproteus uzoniensis
KEGG pathway tuz01320
Organism: Thermoproteus uzoniensis (Prokaryotes > Archaea > Thermoproteota > Thermoproteus)
Genes are placed on KEGG's reference pathway by orthology. The organism may not use every step.
Class: Pathway map

Assimilatory sulfate reduction, sulfate => H2S (module M00176, partly present):
1) Sulfate => Adenylyl sulfate. ATP + Sulfate <=> Diphosphate + Adenylyl sulfate (R00529, EC 2.7.7.4). Catalysed by sulfate adenylyltransferase: TUZN_0712.
2) Adenylyl sulfate => 3'-Phosphoadenylyl sulfate. ATP + Adenylyl sulfate <=> ADP + 3'-Phosphoadenylyl sulfate (R00509, EC 2.7.1.25). Catalysed by adenylylsulfate kinase: TUZN_0004.
3) 3'-Phosphoadenylyl sulfate => Sulfite. Thioredoxin + 3'-Phosphoadenylyl sulfate <=> Thioredoxin disulfide + Sulfite + Adenosine 3',5'-bisphosphate (R02021, EC 1.8.4.8). Catalysed by phosphoadenosine phosphosulfate reductase: TUZN_0661.
4) Sulfite => Hydrogen sulfide. Reaction R00858 or R00859. No gene is listed for this step.

Further reactions:
- Adenylyl sulfate => Sulfite. AMP + Sulfite + FAD <=> Adenylyl sulfate + FADH2 (R08553, EC 1.8.99.2). Catalysed by adenylylsulfate reductase, subunit A: TUZN_0715; adenylylsulfate reductase, subunit B: TUZN_0714.
- Links Hydrogen sulfide and Sulfur. Hydrogen sulfide + NAD+ <=> Sulfur + NADH + H+ (R10419, EC 1.8.1.18). Catalysed by CoA-dependent NAD(P)H sulfur oxidoreductase: TUZN_2129.
- Links Hydrogen sulfide and Sulfur. Hydrogen sulfide + NADP+ <=> Sulfur + NADPH + H+ (R10438, EC 1.8.1.18). Catalysed by CoA-dependent NAD(P)H sulfur oxidoreductase: TUZN_2129.

Modules complete in this genome:
- Sulfur reduction, sulfur => sulfide (M00986)
